Pathway: O-Antigen repeat unit biosynthesis - Erwinia sp. LJJL01
KEGG pathway erwl00542
Organism: Erwinia sp. LJJL01 (Prokaryotes > Bacteria > Enterobacteria > Erwinia)
The steps and any description are KEGG's general ones. This genome's genes are matched to them by orthology.
Only part of this genome's gene assignments is listed here.
Class: Metabolism > Glycan biosynthesis and metabolism

[Genes]
wecA (ACLI4M_10540): UDP-GlcNAc:undecaprenyl-phosphate/decaprenyl-phosphate GlcNAc-1-phosphate transferase [K02851; EC 2.7.8.33, 2.7.8.35]
